Phenylalanine, tyrosine and tryptophan biosynthesis in an organism or community that the file does not name
Subsystem of Genome-scale model of Yarrowia lipolytica (edkerk/YarrowiaLipolytica-GEM), a genome-scale metabolic model of an organism or community that the file does not name. It holds 26 reactions.

1. 2-deoxy-D-arabino-heptulosonate 7-phosphate synthetase, EC 2.5.1.54
   H2O + D-erythrose 4-phosphate + phosphoenolpyruvate => 7-phospho-2-dehydro-3-deoxy-D-arabino-heptonic acid + phosphate  (mitochondrion)

2. 3-deoxy-D-arabino-heptulosonate 7-phosphate synthetase, EC 2.5.1.54
   H2O + D-erythrose 4-phosphate + phosphoenolpyruvate => phosphate + 7-phospho-2-dehydro-3-deoxy-D-arabino-heptonic acid  (cytoplasm)

3. 3-dehydroquinate synthase, EC 4.2.3.4
   7-phospho-2-dehydro-3-deoxy-D-arabino-heptonic acid => phosphate + 3-dehydroquinate  (cytoplasm)

4. 3-dehydroquinate dehydratase, EC 4.2.1.10
   3-dehydroquinate => H2O + 3-dehydroshikimate  (cytoplasm)

5. shikimate dehydrogenase, EC 1.1.1.25
   H+ + NADPH + 3-dehydroshikimate => NADP(+) + shikimate  (cytoplasm)

6. prephenate dehydrogenase (NADP), EC 1.3.1.13
   NADP(+) + prephenate => NADPH + carbon dioxide + 3-(4-hydroxyphenyl)pyruvate  (cytoplasm)

7. tyrosine transaminase, EC 2.6.1.5
   L-glutamate + 3-(4-hydroxyphenyl)pyruvate <=> 2-oxoglutarate + L-tyrosine  (cytoplasm)

8. phenylalanine transaminase, EC 2.6.1.5
   2-oxoglutarate + L-phenylalanine <=> L-glutamate + keto-phenylpyruvate  (cytoplasm)

9. phenylalanine transaminase
   pyruvate + L-phenylalanine <=> L-alanine + keto-phenylpyruvate  (cytoplasm)

10. tyrosine transaminase
   L-alanine + 3-(4-hydroxyphenyl)pyruvate <=> pyruvate + L-tyrosine  (cytoplasm)

11. tryptophan transaminase
   L-tryptophan + keto-phenylpyruvate => L-phenylalanine + indole-3-pyruvate  (cytoplasm)

12. 4-hydroxyphenylpyruvate dioxygenase, EC 1.13.11.27
   oxygen + 3-(4-hydroxyphenyl)pyruvate => carbon dioxide + homogentisate  (cytoplasm)

13. homogentisate 1,2-dioxygenase, EC 1.13.11.5
   oxygen + homogentisate => H+ + 4-maleyl-acetoacetate  (cytoplasm)

14. maleylacetoacetate isomerase, EC 5.2.1.2
   4-maleyl-acetoacetate <=> 4-fumaryl-acetoacetate  (cytoplasm)

15. fumarylacetoacetase, EC 3.7.1.2
   H2O + 4-fumaryl-acetoacetate => H+ + fumarate + acetoacetate  (cytoplasm)

16. shikimate kinase, EC 2.7.1.71
   ATP + shikimate => H+ + 3-phosphoshikimic acid + ADP  (cytoplasm)

17. 3-phosphoshikimate 1-carboxyvinyltransferase, EC 2.5.1.19
   phosphoenolpyruvate + 3-phosphoshikimic acid => phosphate + 5-O-(1-carboxyvinyl)-3-phosphoshikimic acid  (cytoplasm)

18. chorismate synthase, EC 4.2.3.5
   5-O-(1-carboxyvinyl)-3-phosphoshikimic acid => phosphate + chorismate  (cytoplasm)

19. anthranilate synthase, EC 4.1.3.27
   chorismate + L-glutamine => pyruvate + H+ + L-glutamate + anthranilate  (cytoplasm)

20. anthranilate phosphoribosyltransferase, EC 2.4.2.18
   PRPP + anthranilate => diphosphate + N-(5-phospho-beta-D-ribosyl)anthranilate  (cytoplasm)

21. phosphoribosylanthranilate isomerase, EC 5.3.1.24
   N-(5-phospho-beta-D-ribosyl)anthranilate => 1-(2-carboxyphenylamino)-1-deoxy-D-ribulose 5-phosphate  (cytoplasm)

22. indole-3-glycerol-phosphate synthase, EC 4.1.1.48
   H+ + 1-(2-carboxyphenylamino)-1-deoxy-D-ribulose 5-phosphate => H2O + carbon dioxide + 1-C-(indol-3-yl)glycerol 3-phosphate  (cytoplasm)

23. tryptophan synthase (indoleglycerol phosphate), EC 4.2.1.20
   L-serine + 1-C-(indol-3-yl)glycerol 3-phosphate => H2O + glyceraldehyde 3-phosphate + L-tryptophan  (cytoplasm)

24. chorismate mutase, EC 5.4.99.5
   chorismate => prephenate  (cytoplasm)

25. prephenate dehydratase, EC 4.2.1.51
   H+ + prephenate => H2O + carbon dioxide + keto-phenylpyruvate  (cytoplasm)

26. tyrosine transaminase, EC 2.6.1.5
   L-glutamate + 3-(4-hydroxyphenyl)pyruvate => 2-oxoglutarate + L-tyrosine  (peroxisome)